One subsystem of AGORA2 Escherichia coli 3431, a genome-scale metabolic model of Escherichia coli 3431, version 2.01: 21 reactions and 35 genes.

reaction | equation | compartment | EC | gene rule | PMID
aspartate kinase, irreversible | L-aspartate + ATP → 4-Phospho-L-aspartate + ADP | cytosol | - | 670892.3.2214.peg or 670892.3.2292.peg or 670892.3.3714.peg | -
aspartate-semialdehyde dehydrogenase | L-Aspartate 4-semialdehyde + NADP+ + phosphate ⇌ 4-Phospho-L-aspartate + H+ + NADPH | cytosol | 1.2.1.11 | 670892.3.5131_2.peg | -
choline dehydrogenase | Choline + NAD+ → betaine aldehyde + H+ + NADH | cytosol | 1.1.1.-, 1.1.1.1 | EC3431_RS08590 or (EC3431_RS08660 or WP_000741518.1 or EC3431_RS21515 or EC3431_RS06395 or EC3431_RS12125 or WP_000061769.1 or EC3431_RS16985 or WP_001058802.1) | -
betaine-aldehyde dehydrogenase | betaine aldehyde + H2O + NAD+ → glycine betaine + 2 H+ + NADH | cytosol | 1.2.1.8 | EC3431_RS08595 | -
betaine-aldehyde dehydrogenase | betaine aldehyde + H2O + NADP+ → glycine betaine + 2 H+ + NADPH | cytosol | 1.2.1.8 | EC3431_RS08595 | -
homoserine dehydrogenase (NADH) | L-homoserine + NAD+ ⇌ L-Aspartate 4-semialdehyde + H+ + NADH | cytosol | 1.1.1.3 | 670892.3.2214_1.peg or 670892.3.3714_1.peg | -
homoserine dehydrogenase (NADPH) | L-homoserine + NADP+ ⇌ L-Aspartate 4-semialdehyde + H+ + NADPH | cytosol | 1.1.1.3 | 670892.3.2214.peg or 670892.3.3714.peg | -
homoserine kinase | ATP + L-homoserine → ADP + H+ + O-phosphonato-L-homoserine(2-) | cytosol | 2.7.1.39 | 670892.3.3713_6.peg | -
Threonine Synthase | H2O + O-phosphonato-L-homoserine(2-) → phosphate + L-threonine | cytosol | 4.2.3.1 | 670892.3.3712.peg | -
Threonine aldolase | L-threonine → Acetaldehyde + Glycine | cytosol | - | 670892.3.112.peg | -
glycine-cleavage complex | Glycine + H+ + Lipoylprotein → S-Aminomethyldihydrolipoylprotein + CO2 | cytosol | 1.4.4.2 | EC3431_RS01500 | -
glycine cleavage complex | S-Aminomethyldihydrolipoylprotein + 5,6,7,8-Tetrahydrofolate → Dihydrolipolprotein + 5,10-Methylenetetrahydrofolate + Ammonium | cytosol | 2.1.2.10 | (EC3431_RS01510 and EC3431_RS01505) or (WP_001028612.1 or EC3431_RS03835) | -
glycine-cleavage complex | Dihydrolipolprotein + NAD+ → H+ + Lipoylprotein + NADH | cytosol | 1.8.1.4 | EC3431_RS07605 or (EC3431_RS01505 and EC3431_RS01500) or (unknown gene and EC3431_RS01505 and unknown gene) | -
Glycine Hydroxymethyltransferase, Reversible | L-serine + 5,6,7,8-Tetrahydrofolate ⇌ Glycine + H2O + 5,10-Methylenetetrahydrofolate | cytosol | 2.1.2.1 | 670892.3.4491.peg | -
glycine C-acetyltransferase | Acetyl-CoA + Glycine ⇌ L-2-amino-3-oxobutanoic acid + CoA | cytosol | 2.3.1.29 | 670892.3.1267_4.peg | -
L-threonine dehydrogenase | NAD+ + L-threonine → L-2-amino-3-oxobutanoic acid + H+ + NADH | cytosol | 1.1.1.103 | 670892.3.1268.peg | -
L-Threonine Deaminase | L-threonine → 2-Oxobutanoate + Ammonium | cytosol | 4.3.1.19 | 670892.3.1116_3.peg or 670892.3.2726_2.peg | -
O-carbamoyl-L-serine ammonia-lyase (decarboxylating; pyruvate-forming) | H2O + H+ + O-Carbamoyl-L-serine ⇌ CO2 + 2 Ammonium + Pyruvate | cytosol | - | WP_000626419.1 | -
Phosphoserine Transaminase | 3-phosphonatooxypyruvate(3-) + L-glutamate → 2-Oxoglutarate + O-Phospho-L-serine | cytosol | 2.6.1.52 | 670892.3.612_2.peg | -
Phosphoserine Phosphatase (L-Serine) | H2O + O-Phospho-L-serine → phosphate + L-serine | cytosol | 3.1.3.3 | 670892.3.3730_4.peg | -
d_Serine deaminase | D-serine → Ammonium + Pyruvate | cytosol | 4.3.1.18 | WP_000426451.1 or EC3431_RS04460 | -

Genes: 670892.3.5131_2.peg, 670892.3.2214.peg, 670892.3.2292.peg, 670892.3.3714.peg, EC3431_RS08595, EC3431_RS08590, EC3431_RS08660, WP_000741518.1, EC3431_RS21515, EC3431_RS06395, EC3431_RS12125, WP_000061769.1, EC3431_RS16985, WP_001058802.1, EC3431_RS01500, EC3431_RS01510, EC3431_RS01505, WP_001028612.1, EC3431_RS03835, EC3431_RS07605, 670892.3.4491.peg, 670892.3.1267_4.peg, 670892.3.2214_1.peg, 670892.3.3714_1.peg, 670892.3.3713_6.peg, WP_000626419.1, 670892.3.612_2.peg, 670892.3.3730_4.peg, WP_000426451.1, EC3431_RS04460, 670892.3.112.peg, 670892.3.1268.peg, 670892.3.1116_3.peg, 670892.3.2726_2.peg, 670892.3.3712.peg

Subsystem: Glycine, serine, alanine, and threonine metabolism